One subsystem of Path2Models BMID000000141742, a genome-scale metabolic model of Escherichia coli O157:H7 (strain EC4115 / EHEC): 16 reactions and 23 genes.
The model assigns no subsystems; reactions are grouped by the KEGG pathway of their KEGG reaction, so a group may be only a fragment of its pathway. Arrows are two-way because the pipeline did not curate directions.

reaction | equation | compartment | EC | gene rule | PMID
Acetyl-CoA:acetyl-CoA C-acetyltransferase | CoA + acetoacetyl-CoA(4-) <-> 2 acetyl-CoA(4-) | intracellular | 2.3.1.16, 2.3.1.9 | ECH74115_4113 | -
1-Deoxy-D-xylulose-5-phosphate pyruvate-lyase (carboxylating) | H(+) + pyruvate + D-glyceraldehyde 3-phosphate <-> CO(2) + 1-deoxy-D-xylulose 5-phosphate(2-) | intracellular | 2.2.1.7 | ECH74115_0503 or MetaCyc_GHOB_499_MONOMER | -
1-Deoxy-D-xylulose-5-phosphate isomeroreductase | H(+) + NADPH + 1-deoxy-D-xylulose 5-phosphate(2-) <-> 2-C-methyl-D-erythritol 4-phosphate(2-) + NADP(+) | intracellular | 1.1.1.267 | ECH74115_0183 or MetaCyc_GHOB_180_MONOMER | -
CTP: 2-C-Methyl-D-erythritol 4-phosphate cytidylyltransferase | H(+) + diphosphate(3-) + 4-CDP-2-C-methyl-D-erythritol(2-) <-> H(+) + 2-C-methyl-D-erythritol 4-phosphate(2-) + CTP(3-) | intracellular | 2.7.7.60 | ECH74115_3998 or MetaCyc_GHOB_3985_MONOMER | -
dimethyallyl diphosphate:NADP+ oxidoreductase | Dimethylallyl diphosphate + H2O + NADP(+) <-> H(+) + NADPH + 1-hydroxy-2-methyl-2-(E)-butenyl 4-diphosphate | intracellular | 1.17.1.2 | ECH74115_0031 or MetaCyc_GHOB_30_MONOMER | -
(E)-4-hydroxy-3-methylbut-2-en-1-yl-diphosphate:oxidized ferredoxin oxidoreductase (hydrating) | H(+) + 2-C-methyl-D-erythritol 2,4-cyclic diphosphate(2-) + 2 reduced ferredoxin <-> 2 oxidized ferredoxin + H2O + 1-hydroxy-2-methyl-2-(E)-butenyl 4-diphosphate | intracellular | 1.17.7.1 | ECH74115_3740 or MetaCyc_GHOB_3732_MONOMER | -
R08210 | Dimethylallyl diphosphate + H2O + NAD(+) <-> H(+) + NADH(2-) + 1-hydroxy-2-methyl-2-(E)-butenyl 4-diphosphate | intracellular | 1.17.1.2 | ECH74115_0031 | -
isopentenyl-diphosphate:NAD(P)+ oxidoreductase | H2O + NADP(+) + Isopentenyl diphosphate <-> H(+) + NADPH + 1-hydroxy-2-methyl-2-(E)-butenyl 4-diphosphate | intracellular | 1.17.1.2 | ECH74115_0031 or MetaCyc_GHOB_30_MONOMER | -
isopentenyl-diphosphate:NAD+ oxidoreductase | H2O + NAD(+) + Isopentenyl diphosphate <-> H(+) + NADH(2-) + 1-hydroxy-2-methyl-2-(E)-butenyl 4-diphosphate | intracellular | 1.17.1.2 | ECH74115_0031 | -
ATP:4-(Cytidine 5'-diphospho)-2-C-methyl-D-erythritol 2-phosphotransferase | H(+) + 4-CDP-2-C-methyl-D-erythritol 2-phosphate + ADP <-> 4-CDP-2-C-methyl-D-erythritol(2-) + ATP | intracellular | 2.7.1.148 | ECH74115_1689 or MetaCyc_GHOB_1685_MONOMER | -
2-Phospho-4-(cytidine 5'-diphospho)-2-C-methyl-D-erythritol CMP-lyase (cyclizing) | 4-CDP-2-C-methyl-D-erythritol 2-phosphate <-> 2-C-methyl-D-erythritol 2,4-cyclic diphosphate(2-) + CMP | intracellular | 4.6.1.12 | ECH74115_3997 or MetaCyc_GHOB_3984_MONOMER | -
Isopentenyl-diphosphate delta3-delta2-isomerase | Dimethylallyl diphosphate <-> Isopentenyl diphosphate | intracellular | 5.3.3.2 | ECH74115_4179 or MetaCyc_GHOB_4166_MONOMER | -
GPPSYN-RXN | Dimethylallyl diphosphate + Isopentenyl diphosphate <-> Geranyl diphosphate + diphosphate(3-) | intracellular | 2.5.1.1, 2.5.1.10, 2.5.1.29 | ECH74115_0504 or MetaCyc_GHOB_500_MONOMER | -
Geranyl-diphosphate:isopentenyl-diphosphate geranyltrans-transferase | Geranyl diphosphate + Isopentenyl diphosphate <-> diphosphate(3-) + Farnesyl diphosphate | intracellular | 2.5.1.1, 2.5.1.10, 2.5.1.29 | ECH74115_0504 or MetaCyc_GHOB_500_MONOMER | -
(2E,6E)-farnesyl-diphosphate:isopentenyl-diphosphate cistransferase (adding 8 isopentenyl units) | Farnesyl diphosphate + 8 Isopentenyl diphosphate <-> 8 diphosphate(3-) + Undecaprenyl diphosphate | intracellular | 2.5.1.31 | ECH74115_0184 or MetaCyc_GHOB_181_MONOMER | -
(2E,6E)-farnesyl-diphosphate:isopentenyl-diphosphate farnesyltranstransferase (adding 5 isopentenyl units) | Farnesyl diphosphate + 5 Isopentenyl diphosphate <-> 5 diphosphate(3-) + all-trans-Octaprenyl diphosphate | intracellular | 2.5.1.90 | ECH74115_4509 or MetaCyc_GHOB_4493_MONOMER | -

Subsystem: Terpenoid backbone biosynthesis